Ubiquinone and other terpenoid-quinone biosynthesis in an organism or community that the file does not name
Subsystem of gapfilled_cpd00264_c0 (C-CoMP-STC/GEM-mit1002), a genome-scale metabolic model of an organism or community that the file does not name. It holds 11 reactions and 12 genes.
The model file names no subsystems; reactions are grouped by the subsystem or pathway that their identifiers have in BiGG, VMH, KEGG or MetaCyc, so a group may be only a fragment of its pathway.

- 2-Oxoglutarate + L-Tyrosine ⇌ L-Glutamate + p-hydroxyphenylpyruvate in the cytosol. L-Tyrosine:2-oxoglutarate aminotransferase (EC 2.6.1.1, 2.6.1.5, 2.6.1.57), encoded by 2548 or 2073 or 2183.
- O2 + p-hydroxyphenylpyruvate → CO2 + Homogentisate in the cytosol. 4-Hydroxyphenylpyruvate:oxygen oxidoreductase (hydroxylating,decarboxylating) (EC 1.13.11.27), encoded by 1490.
- Chorismate → Pyruvate + 4-Hydroxybenzoate in the cytosol. chorismate pyruvate-lyase (4-hydroxybenzoate-forming) (EC 4.1.3.40), encoded by 64.
- 4-Hydroxybenzoate + Solanesyl diphosphate → PPi + H+ + Nonaprenyl-4-hydroxybenzoate in the cytosol. solanesyl-diphosphate:4-hydroxybenzoate nonaprenyltransferase (EC 2.5.1.39), encoded by 65.
- 4-Hydroxybenzoate + Farnesylfarnesylgeraniol → PPi + H+ + 3-Octaprenyl-4-hydroxybenzoate in the cytosol. all-trans-octaprenyl-diphosphate:4-hydroxybenzoate 3-octaprenyltransferase (EC 2.5.1.-, 2.5.1.39), encoded by 65.
- H+ + 3-Octaprenyl-4-hydroxybenzoate → CO2 + 2-Octaprenylphenol in the cytosol. 3-octaprenyl-4-hydroxybenzoate carboxy-lyase (EC 4.1.1.-), encoded by 3497.
- NADPH + O2 + H+ + 2-Octaprenylphenol → H2O + NADP + 2-Octaprenyl-6-hydroxyphenol in the cytosol. rxn03394 (EC 1.14.13.-), encoded by 2881.
- S-Adenosyl-L-methionine + 2-Octaprenyl-6-hydroxyphenol ⇌ S-Adenosyl-homocysteine + H+ + 2-Octaprenyl-6-methoxyphenol in the cytosol. S-adenosyl-L-methionine:3-(all-trans-octaprenyl)benzene-1,2-diol 2-O-methyltransferase (EC 2.1.1.222), encoded by 3656 or 2109 or 3656 or 2109.
- S-Adenosyl-L-methionine + 2-Octaprenyl-3-methyl-5-hydroxy-6-methoxy-1,4-benzoquinone ⇌ S-Adenosyl-homocysteine + H+ + Ubiquinone-8 in the cytosol. 3-demethylubiquinone-9 3-o-methyltransferase (EC 2.1.1.64), encoded by 3656 or 2109 or 3656 or 2109.
- NADPH + O2 + 2-Octaprenyl-6-methoxyphenol → H2O + NADP + H+ + 2-Octaprenyl-6-methoxy-1,4-benzoquinone in the cytosol. rxn03396 (EC 1.14.13.-), encoded by 2882.
- NADPH + O2 + H+ + 2-Octaprenyl-3-methyl-6-methoxy-1,4-benzoquinone → H2O + NADP + 2-Octaprenyl-3-methyl-5-hydroxy-6-methoxy-1,4-benzoquinone in the cytosol. 2-Octaprenyl-3-methyl-6-methoxy-1,4-benzoquinone ,NADPH2:oxygen oxidoreductase (EC 1.14.13.-), encoded by 1428.

Genes: 3656, 2109, 65, 2548, 2073, 2183, 64, 1428, 1490, 3497, 2881, 2882